Model Exported from COBRA Toolbox (emilpaulitz/PCM): MetaCyc:selenate reduction
Organism: an organism or community that the file does not name
3 reactions and 3 genes.

1. ATP:selenate adenylyltransferase (R04929_EXP_1)
   Adenosine 5-triphosphate + H+, proton + Selenate => Diphosphate, Pyrophosphate + Adenylyl selenate  (chloroplast)
   Genes: ATZin9_3G32050
   Note: Imported from aragem model, gpr from Uniprot

2. ATP:selenate adenylyltransferase (R04929_EXP_2)
   Adenosine 5-triphosphate + H+, proton + Selenate => Diphosphate, Pyrophosphate + Adenylyl selenate  (chloroplast)
   Genes: ATZin9_4G22360
   Note: Imported from aragem model, gpr from Uniprot

3. ATP:selenate adenylyltransferase (R04929_EXP_3)
   Adenosine 5-triphosphate + H+, proton + Selenate => Diphosphate, Pyrophosphate + Adenylyl selenate  (chloroplast)
   Genes: ATZin9_5G42630
   Note: Imported from aragem model, gpr from Uniprot

Genes: ATZin9_3G32050, ATZin9_4G22360, ATZin9_5G42630